KBase model GCF_000831645.3: Reactions with no subsystem (part 2 of 2)
Organism: Companilactobacillus heilongjiangensis
221 reactions and 180 genes.

- Malonyl-acyl-carrierprotein- + 4-methyl-hexanoyl-ACP => CO2 + ACP + 6-methyl-3-oxo-octanoyl-ACP in the cytosol. 4-methyl-hexanoyl-ACP:malonyl-[acyl-carrier-protein] C-acyltransferase (decarboxylating) (EC 2.3.1.0), no gene assigned.
- NADPH + H+ + 6-methyl-3-oxo-octanoyl-ACP <=> NADP + 6-methyl-3-hydroxy-octanoyl-ACP in the cytosol. 6-methyl-3-oxo-octanoyl-ACP:NADP+ oxidoreductase (EC 1.1.1.0), encoded by JP39_RS06925 and JP39_RS10400 and JP39_RS01365.
- 6-methyl-3-hydroxy-octanoyl-ACP => H2O + 6-methyl-trans-oct-2-enoyl-ACP in the cytosol. 6-methyl-3-hydroxy-octanoyl-ACP hydro-lyase (EC 4.2.1.0), no gene assigned.
- NADH + H+ + 6-methyl-trans-oct-2-enoyl-ACP => NAD + 6-methyl-octanoyl-ACP in the cytosol. 6-methyl-trans-oct-2-enoyl-ACP:NAD+ oxidoreductase (A-specific) (EC 1.3.1.0), no gene assigned.
- Malonyl-acyl-carrierprotein- + 6-methyl-octanoyl-ACP => CO2 + ACP + 8-methyl-3-oxo-decanoyl-ACP in the cytosol. 6-methyl-octanoyl-ACP:malonyl-[acyl-carrier-protein] C-acyltransferase (decarboxylating) (EC 2.3.1.0), no gene assigned.
- NADPH + H+ + 8-methyl-3-oxo-decanoyl-ACP <=> NADP + 8-methyl-3-hydroxy-decanoyl-ACP in the cytosol. 8-methyl-3-oxo-decanoyl-ACP:NADP+ oxidoreductase (EC 1.1.1.0), encoded by JP39_RS06925 and JP39_RS01365 and JP39_RS10400.
- 8-methyl-3-hydroxy-decanoyl-ACP => H2O + 8-methyl-trans-dec-2-enoyl-ACP in the cytosol. 8-methyl-3-hydroxy-decanoyl-ACP hydro-lyase (EC 4.2.1.0), no gene assigned.
- NADH + H+ + 8-methyl-trans-dec-2-enoyl-ACP => NAD + 8-methyl-decanoyl-ACP in the cytosol. 8-methyl-trans-dec-2-enoyl-ACP:NAD+ oxidoreductase (A-specific) (EC 1.3.1.0), no gene assigned.
- Malonyl-acyl-carrierprotein- + 8-methyl-decanoyl-ACP => CO2 + ACP + 10-methyl-3-oxo-dodecanoyl-ACP in the cytosol. 8-methyl-decanoyl-ACP:malonyl-[acyl-carrier-protein] C-acyltransferase (decarboxylating) (EC 2.3.1.0), no gene assigned.
- NADPH + H+ + 10-methyl-3-oxo-dodecanoyl-ACP <=> NADP + 10-methyl-3-hydroxy-dodecanoyl-ACP in the cytosol. 10-methyl-3-oxo-dodecanoyl-ACP:NADP+ oxidoreductase (EC 1.1.1.0), encoded by JP39_RS06925 and JP39_RS10400 and JP39_RS01365.
- 10-methyl-3-hydroxy-dodecanoyl-ACP => H2O + 10-methyl-trans-dodec-2-enoyl-ACP in the cytosol. 10-methyl-3-hydroxy-dodecanoyl-ACP hydro-lyase (EC 4.2.1.0), no gene assigned.
- NADPH + H+ + 10-methyl-trans-dodec-2-enoyl-ACP => NADP + 10-methyl-dodecanoyl-ACP in the cytosol. 10-methyl-trans-dodec-2-enoyl-ACP:NADP+ oxidoreductase (A-specific) (EC 1.3.1.0), no gene assigned.
- Malonyl-acyl-carrierprotein- + 10-methyl-dodecanoyl-ACP => CO2 + ACP + 12-methyl-3-oxo-tetra-decanoyl-ACP in the cytosol. 10-methyl-dodecanoyl-ACP:malonyl-[acyl-carrier-protein] C-acyltransferase (decarboxylating) (EC 2.3.1.0), no gene assigned.
- NADPH + H+ + 12-methyl-3-oxo-tetra-decanoyl-ACP <=> NADP + 12-methyl-3-hydroxy-tetra-decanoyl-ACP in the cytosol. 12-methyl-3-oxo-tetra-decanoyl-ACP:NADP+ oxidoreductase (EC 1.1.1.0), encoded by JP39_RS06925 and JP39_RS01365 and JP39_RS10400.
- 12-methyl-3-hydroxy-tetra-decanoyl-ACP => H2O + 12-methyl-trans-tetra-dec-2-enoyl-ACP in the cytosol. 12-methyl-3-hydroxy-tetra-decanoyl-ACP hydro-lyase (EC 4.2.1.0), no gene assigned.
- NADH + H+ + 12-methyl-trans-tetra-dec-2-enoyl-ACP => NAD + 12-methyl-tetra-decanoyl-ACP in the cytosol. 12-methyl-trans-tetra-dec-2-enoyl-ACP:NAD+ oxidoreductase (A-specific) (EC 1.3.1.0), no gene assigned.
- Malonyl-acyl-carrierprotein- + 12-methyl-tetra-decanoyl-ACP => CO2 + ACP + 14-methyl-3-oxo-hexa-decanoyl-ACP in the cytosol. 12-methyl-tetra-decanoyl-ACP:malonyl-[acyl-carrier-protein] C-acyltransferase (decarboxylating) (EC 2.3.1.0), no gene assigned.
- NADPH + H+ + 14-methyl-3-oxo-hexa-decanoyl-ACP <=> NADP + 14-methyl-3-hydroxy-hexa-decanoyl-ACP in the cytosol. 14-methyl-3-oxo-hexa-decanoyl-ACP:NADP+ oxidoreductase (EC 1.1.1.0), encoded by JP39_RS06925 and JP39_RS10400 and JP39_RS01365.
- 14-methyl-3-hydroxy-hexa-decanoyl-ACP => H2O + 14-methyl-trans-hexa-dec-2-enoyl-ACP in the cytosol. 14-methyl-3-hydroxy-hexa-decanoyl-ACP hydro-lyase (EC 4.2.1.0), no gene assigned.
- NADPH + H+ + 14-methyl-trans-hexa-dec-2-enoyl-ACP => NADP + 14-methyl-hexa-decanoyl-ACP in the cytosol. 14-methyl-trans-hexa-dec-2-enoyl-ACP:NADP+ oxidoreductase (A-specific) (EC 1.3.1.0), no gene assigned.
- => DNA replication in the cytosol. DNA replication, encoded by JP39_RS11790 and JP39_RS05940 and JP39_RS11815 and JP39_RS11775 and JP39_RS05595 and JP39_RS05545 and JP39_RS08955 and JP39_RS02510 and JP39_RS05370 and JP39_RS05405 and JP39_RS05590 and JP39_RS05440 and JP39_RS06600 and JP39_RS11810 and JP39_RS07295 and JP39_RS04885 and JP39_RS06975 and JP39_RS02480 and JP39_RS06870 and JP39_RS11795 and JP39_RS08960 and JP39_RS05410.
- H2O + gly-asp-L <=> Glycine + L-Aspartate in the cytosol. aminopeptidase (EC 3.4.13.18), encoded by JP39_RS08780 and JP39_RS05265.
- H2O + Gly-Phe <=> Glycine + L-Phenylalanine in the cytosol. Gly-Phe aminopeptidase (EC 3.4.11.2), encoded by JP39_RS08780 and JP39_RS05265.
- H2O + L-alanylglycine <=> Glycine + L-Alanine in the cytosol. aminopeptidase (EC 3.4.13.18), encoded by JP39_RS08780 and JP39_RS05265.
- H2O + Gly-Tyr <=> Glycine + L-Tyrosine in the cytosol. Gly-Try aminopeptidase (EC 3.4.11.2), encoded by JP39_RS08780 and JP39_RS05265.
- H2O + Gly-Gln <=> Glycine + L-Glutamine in the cytosol. aminopeptidase (EC 3.4.13.18), encoded by JP39_RS08780 and JP39_RS05265.
- H2O + Gly-Cys <=> Glycine + L-Cysteine in the cytosol. Gly-Cys aminopeptidase (EC 3.4.11.2), encoded by JP39_RS08780 and JP39_RS05265.
- H2O + gly-glu-L <=> L-Glutamate + Glycine in the cytosol. methionyl aminopeptidase, encoded by JP39_RS08780 and JP39_RS05265.
- ATP + L-Glutamate + 10-Formyltetrahydrofolate => ADP + Phosphate + H+ + 10-Formyl-THF-L-glutamate in the cytosol. 10-Formyltetrahydrofolate:L-glutamate ligase (ADP-forming) (EC 6.3.2.12, 6.3.2.17), encoded by JP39_RS08395 and JP39_RS04570.
- H2O + ala-L-glu-L <=> L-Glutamate + L-Alanine in the cytosol. methionyl aminopeptidase, encoded by JP39_RS08780 and JP39_RS05265.
- 2-Oxoglutarate + 4-Hydroxy-L-glutamate <=> L-Glutamate + 4-Hydroxy-2-oxoglutarate in the cytosol. 4-Hydroxy-L-glutamate:2-oxoglutarate aminotransferase (EC 2.6.1.23), encoded by JP39_RS09075 and JP39_RS10560 and JP39_RS07455 and JP39_RS00005 and JP39_RS04080 and JP39_RS07670 and JP39_RS12300.
- H2O + ala-L-Thr-L <=> L-Alanine + L-Threonine in the cytosol. methionyl aminopeptidase, encoded by JP39_RS08780 and JP39_RS05265.
- H2O + Ala-Gln <=> L-Alanine + L-Glutamine in the cytosol. aminopeptidase (EC 3.4.13.18), encoded by JP39_RS08780 and JP39_RS05265.
- H2O + ala-L-asp-L <=> L-Alanine + L-Aspartate in the cytosol. aminopeptidase (EC 3.4.13.18), encoded by JP39_RS08780 and JP39_RS05265.
- H2O + Ala-His <=> L-Alanine + L-Histidine in the cytosol. aminopeptidase (EC 3.4.13.18), encoded by JP39_RS08780 and JP39_RS05265.
- H2O + H+ + met-L-ala-L <=> L-Alanine + L-Methionine in the cytosol. methionyl aminopeptidase, encoded by JP39_RS08780 and JP39_RS05265.
- H2O + Gly-Met <=> Glycine + L-Methionine in the cytosol. aminopeptidase (EC 3.4.13.18), encoded by JP39_RS08780 and JP39_RS05265.
- H2O + Gly-Leu <=> Glycine + L-Leucine in the cytosol. Gly-Leu aminopeptidase (EC 3.4.11.2), encoded by JP39_RS08780 and JP39_RS05265.
- H2O + gly-asn-L <=> Glycine + L-Asparagine in the cytosol. methionyl aminopeptidase, encoded by JP39_RS08780 and JP39_RS05265.
- L-Glutamine + Chorismate => Pyruvate + L-Glutamate + H+ + ABEE in the cytosol. para-aminobenzoate synthetase component II, no gene assigned.
- TPP + ALCTT <=> Pyruvate + 2-Hydroxyethyl-ThPP in the cytosol. 2-Acetolactate pyruvate-lyase (carboxylating) (EC 2.2.1.6), encoded by JP39_RS09480.
- 2-Oxobutyrate + 2-Hydroxyethyl-ThPP => TPP + 2-Aceto-2-hydroxybutanoate in the cytosol. (S)-2-Aceto-2-hydroxybutanoate pyruvate-lyase (carboxylating) (EC 2.2.1.6), no gene assigned.
- 24 UDP-glucose + Isopentadecanoyllipoteichoic acid (n=24), linked, unsubstituted <=> 24 UDP + Isopentadecanoyllipoteichoic acid (n=24), linked, glucose substituted in the cytosol. isopentadecanoyl-lipoteichoic acid synthesis (n=24), linked, glucose substituted (EC 2.4.1.52), encoded by JP39_RS09090.
- 24 ATP + 24 D-Alanine + Myristoyllipoteichoic acid (n=24), linked, unsubstituted => 24 PPi + 24 AMP + 50 H+ + Myristoyllipoteichoic acid (n=24), linked, D-alanine substituted in the cytosol. myristoyl-lipoteichoic acid synthesis (n=24), unlinked, D-alanine substituted, encoded by JP39_RS01260.
- NADPH + H+ + 8-methyl-3-oxo-nonanoyl-ACP <=> NADP + 8-methyl-3-hydroxy-nonanoyl-ACP in the cytosol. 8-methyl-3-oxo-nonanoyl-ACP:NADP+ oxidoreductase (EC 1.1.1.0), encoded by JP39_RS06925 and JP39_RS10400 and JP39_RS01365.
- H+ + ALCTT => CO2 + ACTN in the cytosol. 2-Acetolactate carboxy-lyase (EC 4.1.1.5), encoded by JP39_RS09485.
- NAD + TTP <=> NADP + H+ + dTDP in the cytosol. NAD kinase (dTTP) (EC 2.7.1.23), encoded by JP39_RS08200.
- 24 UDP-N-acetylglucosamine + Palmitoyllipoteichoic acid (n=24), linked, unsubstituted <=> 24 UDP + Palmitoyllipoteichoic acid (n=24), linked, N-acetyl-D-glucosamine in the cytosol. palmitoyl-lipoteichoic acid synthesis (n=24), linked, N-acetylglucosamine substituted (EC 2.7.8.-), encoded by JP39_RS08110.
- H2O + gly-pro-L => Glycine + L-Proline in the cytosol. methionyl aminopeptidase, encoded by JP39_RS08780 and JP39_RS05265.
- O2 + 2 2-Methylbutyryl-CoA <=> 2 H2O + 2 Tiglyl-CoA in the cytosol. (S)-2-methylbutanoyl-CoA:oxygen 2,3-oxidoreductase (EC 1.3.99.2), encoded by JP39_RS01270.
- ATP + CoA + fa4 => PPi + AMP + fa4coa in the cytosol. FACOAL150(anteiso) (EC 6.2.1.3), encoded by JP39_RS10355 and JP39_RS10310 and JP39_RS09845.
- NADPH + H+ + 3-Oxooctodecanoyl-ACP <=> NADP + 3-Hydroxyoctodecanoyl-ACP in the cytosol. 3-Hydroxyoctodecanoyl-ACP:NADP+ oxidoreductase (EC 1.1.1.0), encoded by JP39_RS06925 and JP39_RS10400 and JP39_RS01365.
- 24 UDP-N-acetylglucosamine + Anteisopentadecanoyllipoteichoic acid (n=24), linked, unsubstituted <=> 24 UDP + Anteisopentadecanoyllipoteichoic acid (n=24), linked, N-acetyl-D-glucosamine in the cytosol. anteisopentadecanoyl-lipoteichoic acid synthesis (n=24), linked, N-acetylglucosamine substituted (EC 2.7.8.-), encoded by JP39_RS08110.
- ATP + H2CO3 + AIR => ADP + Phosphate + H+ + 5'-Phosphoribosyl-4-carboxy-5-aminoimidazole in the cytosol. NCAIR synthetase and NCAIR mutase, encoded by JP39_RS08970 and JP39_RS06710 and JP39_RS06705.
- 24 ATP + 24 D-Alanine + Isopentadecanoyllipoteichoic acid (n=24), linked, unsubstituted => 24 PPi + 24 AMP + 48 H+ + Isopentadecanoyllipoteichoic acid (n=24), linked, D-alanine substituted in the cytosol. isopentadecanoyl-lipoteichoic acid synthesis (n=24), unlinked, D-alanine substituted, encoded by JP39_RS01260.
- NADPH + H+ + 4-methyl-3-oxo-pentanoyl-ACP <=> NADP + 4-methyl-3-hydroxy-pentanoyl-ACP in the cytosol. 4-methyl-3-oxo-pentanoyl-ACP:NADP+ oxidoreductase (EC 1.1.1.0), encoded by JP39_RS06925 and JP39_RS01365 and JP39_RS10400.
- NADPH + H+ + 10-methyl-3-oxo-undecanoyl-ACP <=> NADP + 10-methyl-3-hydroxy-undecanoyl-ACP in the cytosol. 10-methyl-3-oxo-undecanoyl-ACP:NADP+ oxidoreductase (EC 1.1.1.0), encoded by JP39_RS06925 and JP39_RS10400 and JP39_RS01365.
- H+ + dATP + GMP <=> GDP + dADP in the cytosol. guanylate kinase (GMP:dATP), encoded by JP39_RS11590 and JP39_RS06985.
- H2O + Brachiose => 2 D-Glucose in the cytosol. Isomaltose 6-alpha-D-glucanohydrolase (EC 3.2.1.10), encoded by JP39_RS06370 and JP39_RS00140.
- H2O + alpha-Methyl-D-glucoside <=> D-Glucose + Methanol in the cytosol. beta-glucosidase (methyl-alpha-D-glucoside) (EC 3.2.1.21), encoded by JP39_RS12145 and JP39_RS03520 and JP39_RS03705 and JP39_RS04095 and JP39_RS03420.
- H2O + beta-Methylglucoside <=> D-Glucose + Methanol in the cytosol. beta-glucosidase (EC 3.2.1.21), encoded by JP39_RS12145 and JP39_RS03520 and JP39_RS03705 and JP39_RS04095 and JP39_RS03420.
- => RNA transcription in the cytosol. RNA transcription, encoded by JP39_RS05480 and JP39_RS00445 and JP39_RS02005 and JP39_RS05935 and JP39_RS01825 and JP39_RS01830 and JP39_RS11825 and JP39_RS06590 and JP39_RS06875 and JP39_RS09340 and JP39_RS06830 and JP39_RS00455.
- 24 ATP + 24 D-Alanine + Isotetradecanoyllipoteichoic acid (n=24), linked, unsubstituted => 24 PPi + 24 AMP + 48 H+ + Isotetradecanoyllipoteichoic acid (n=24), linked, D-alanine substituted in the cytosol. isotetradecanoyl-lipoteichoic acid synthesis (n=24), unlinked, D-alanine substituted, encoded by JP39_RS01260.
- H2O + Ala-Leu => L-Alanine + L-Leucine in the cytosol. aminopeptidase (EC 3.4.13.18), encoded by JP39_RS08780 and JP39_RS05265.
- 24 UDP-glucose + Myristoyllipoteichoic acid (n=24), linked, unsubstituted <=> 24 UDP + Myristoyllipoteichoic acid (n=24), linked, glucose substituted in the cytosol. myristoyl-lipoteichoic acid synthesis (n=24), linked, glucose substituted (EC 2.4.1.52), encoded by JP39_RS09090.
- ATP + CoA + fa12 => PPi + AMP + fa12coa in the cytosol. FACOAL170(anteiso) (EC 6.2.1.3), encoded by JP39_RS10355 and JP39_RS10310 and JP39_RS09845.
- => Protein biosynthesis in the cytosol. Protein biosynthesis, encoded by JP39_RS01960 and JP39_RS01850 and JP39_RS01945 and JP39_RS04135 and JP39_RS06840 and JP39_RS02450 and JP39_RS02010 and JP39_RS01940 and JP39_RS01955 and JP39_RS02105 and JP39_RS04935 and JP39_RS01890 and JP39_RS02000 and JP39_RS02460 and JP39_RS01685 and JP39_RS04890 and JP39_RS04545 and JP39_RS01875 and JP39_RS06640 and JP39_RS07050 and JP39_RS02695 and JP39_RS02040 and JP39_RS01895 and JP39_RS07290 and JP39_RS05950 and JP39_RS01880 and JP39_RS01965 and JP39_RS02455 and JP39_RS01995 and JP39_RS01950 and JP39_RS05945 and JP39_RS01915 and JP39_RS07590 and JP39_RS01910 and JP39_RS01930 and JP39_RS11770 and JP39_RS01900 and JP39_RS01990 and JP39_RS01925 and JP39_RS01870 and JP39_RS06970 and JP39_RS01765 and JP39_RS09230 and JP39_RS07445 and JP39_RS04895 and JP39_RS06015 and JP39_RS07170 and JP39_RS01500 and JP39_RS06905 and JP39_RS11820 and JP39_RS02415 and JP39_RS08940 and JP39_RS01935 and JP39_RS05350 and JP39_RS08935 and JP39_RS02410 and JP39_RS06825 and JP39_RS01790 and JP39_RS11780 and JP39_RS05980 and JP39_RS01970 and JP39_RS02035 and JP39_RS01845 and JP39_RS06010 and JP39_RS07260 and JP39_RS07040 and JP39_RS07265 and JP39_RS11750 and JP39_RS07165 and JP39_RS01920 and JP39_RS04680 and JP39_RS04565 and JP39_RS01580 and JP39_RS08945 and JP39_RS01885 and JP39_RS01905.
- NADPH + H+ + 14-methyl-3-oxo-pentadecanoyl-ACP <=> NADP + 14-methyl-3-hydroxy-pentadecanoyl-ACP in the cytosol. 14-methyl-3-oxo-pentadecanoyl-ACP:NADP+ oxidoreductase (EC 1.1.1.0), encoded by JP39_RS06925 and JP39_RS10400 and JP39_RS01365.
- 24 ATP + 24 D-Alanine + Palmitoyllipoteichoic acid (n=24), linked, unsubstituted => 24 PPi + 24 AMP + 48 H+ + Palmitoyllipoteichoic acid (n=24), linked, D-alanine substituted in the cytosol. palmitoyl-lipoteichoic acid synthesis (n=24), unlinked, D-alanine substituted, encoded by JP39_RS01260.
- 24 ATP + 24 D-Alanine + Isohexadecanoyllipoteichoic acid (n=24), linked, unsubstituted => 24 PPi + 24 AMP + 48 H+ + Isohexadecanoyllipoteichoic acid (n=24), linked, D-alanine substituted in the cytosol. isohexadecanoyl-lipoteichoic acid synthesis (n=24), unlinked, D-alanine substituted, encoded by JP39_RS01260.
- 5 H2O + Dextrin => 6 D-Glucose in the cytosol. Maltodextrin glucosidase (dextrin), encoded by JP39_RS06370 and JP39_RS00140.
- 24 UDP-glucose + Anteisopentadecanoyllipoteichoic acid (n=24), linked, unsubstituted <=> 24 UDP + Anteisopentadecanoyllipoteichoic acid (n=24), linked, glucose substituted in the cytosol. anteisopentadecanoyl-lipoteichoic acid synthesis (n=24), linked, glucose substituted (EC 2.4.1.52), encoded by JP39_RS09090.
- ATP + D-Fructose <=> ADP + H+ + D-fructose-6-phosphate in the cytosol. ATP:D-fructose 6-phosphotransferase (EC 2.7.1.1, 2.7.1.4), encoded by JP39_RS12230 and JP39_RS03715.
- D-mannose-6-phosphate <=> D-fructose-6-phosphate in the cytosol. D-mannose-6-phosphate aldose-ketose-isomerase (EC 5.3.1.8), encoded by JP39_RS02580.
- D-glucose-6-phosphate <=> D-fructose-6-phosphate in the cytosol. D-glucose-6-phosphate aldose-ketose-isomerase (EC 5.3.1.9), encoded by JP39_RS03630.
- 24 UDP-N-acetylglucosamine + Isopentadecanoyllipoteichoic acid (n=24), linked, unsubstituted <=> 24 UDP + Isopentadecanoyllipoteichoic acid (n=24), linked, N-acetyl-D-glucosamine in the cytosol. isopentadecanoyl-lipoteichoic acid synthesis (n=24), linked, N-acetylglucosamine substituted (EC 2.7.8.-), encoded by JP39_RS08110.
- H2O + 5-Hydroxyisourate => CO2 + H+ + (R)-Allantoin in the cytosol. rxn04132, no gene assigned.
- 24 ATP + 24 D-Alanine + Anteisopentadecanoyllipoteichoic acid (n=24), linked, unsubstituted => 24 PPi + 24 AMP + 47 H+ + Anteisopentadecanoyllipoteichoic acid (n=24), linked, D-alanine substituted in the cytosol. anteisopentadecanoyl-lipoteichoic acid synthesis (n=24), unlinked, D-alanine substituted, encoded by JP39_RS01260.
- ATP + CoA + fa1 => PPi + AMP + fa1coa in the cytosol. FACOAL140(ISO) (EC 6.2.1.3), encoded by JP39_RS10355 and JP39_RS10310 and JP39_RS09845.
- 24 UDP-glucose + Isotetradecanoyllipoteichoic acid (n=24), linked, unsubstituted <=> 24 UDP + Isotetradecanoyllipoteichoic acid (n=24), linked, glucose substituted in the cytosol. isotetradecanoyl-lipoteichoic acid synthesis (n=24), linked, glucose substituted (EC 2.4.1.52), encoded by JP39_RS09090.
- H+ + Malonate => CO2 + Acetate in the cytosol. malonate carboxy-lyase (biotin-independent/biotin-dependent) (EC 4.1.1.88, 4.1.1.89), encoded by JP39_RS07895 and JP39_RS07905 and JP39_RS07890.
- H+ + Glycerol-3-phosphate + Palmitoyl-CoA => CoA + 1-hexadecanoyl-sn-glycerol 3-phosphate in the cytosol. glycerol-3-phosphate: acyl-coa acyltransferase (16:0) (EC 2.3.1.15), encoded by JP39_RS05585 and JP39_RS06885.
- Palmitoyl-CoA + 1-hexadecanoyl-sn-glycerol 3-phosphate => CoA + 1,2-dihexadecanoyl-sn-glycerol 3-phosphate in the cytosol. palmitoyl-1-acylglycerol-3-phosphate O-acyltransferase (EC 2.3.1.51), encoded by JP39_RS06655.
- ATP + CoA + fa11 => PPi + AMP + fa11coa in the cytosol. FACOAL170(ISO) (EC 6.2.1.3), encoded by JP39_RS10355 and JP39_RS10310 and JP39_RS09845.
- 24 UDP-glucose + Isohexadecanoyllipoteichoic acid (n=24), linked, unsubstituted <=> 24 UDP + Isohexadecanoyllipoteichoic acid (n=24), linked, glucose substituted in the cytosol. isohexadecanoyl-lipoteichoic acid synthesis (n=24), linked, glucose substituted (EC 2.4.1.52), encoded by JP39_RS09090.
- ATP + CoA + fa3 => PPi + AMP + fa3coa in the cytosol. FACOAL150(ISO) (EC 6.2.1.3), encoded by JP39_RS10355 and JP39_RS10310 and JP39_RS09845.
- NAD + Dihydrolipoamide <=> NADH + H+ + Lipoamide in the cytosol. Dihydrolipoamide:NAD+ oxidoreductase (EC 1.8.1.4), encoded by JP39_RS04825.
- 24 UDP-N-acetylglucosamine + Isohexadecanoyllipoteichoic acid (n=24), linked, unsubstituted <=> 24 UDP + Isohexadecanoyllipoteichoic acid (n=24), linked, N-acetyl-D-glucosamine in the cytosol. isohexadecanoyl-lipoteichoic acid synthesis (n=24), linked, N-acetylglucosamine substituted (EC 2.7.8.-), encoded by JP39_RS08110.
- NADPH + H+ + 6-methyl-3-oxo-heptanoyl-ACP <=> NADP + 6-methyl-3-hydroxy-heptanoyl-ACP in the cytosol. 6-methyl-3-oxo-heptanoyl-ACP:NADP+ oxidoreductase (EC 1.1.1.0), encoded by JP39_RS06925 and JP39_RS10400 and JP39_RS01365.
- H2O + cellobiose 6-phoshate => D-Glucose + D-glucose-6-phosphate in the cytosol. 6-phospho-beta-D-glucosyl-(1->4)-D-glucose 6-phosphoglucohydrolase (EC 3.2.1.86), encoded by JP39_RS10875 and JP39_RS03535 and JP39_RS10385 and JP39_RS05040 and JP39_RS10190 and JP39_RS04095 and JP39_RS02115 and JP39_RS05035.
- Phosphate + Glycogen <=> Glucose-1-phosphate + glycogen(n-1) in the cytosol. 1,4-alpha-glucan-branching enzyme, encoded by JP39_RS03360 and JP39_RS11005.
- H2O + 5-Hydroxyisourate => CO2 + H+ + Allantoin in the cytosol. rxn04133, no gene assigned.
- 24 UDP-N-acetylglucosamine + Myristoyllipoteichoic acid (n=24), linked, unsubstituted <=> 24 UDP + Myristoyllipoteichoic acid (n=24), linked, N-acetyl-D-glucosamine in the cytosol. myristoyl-lipoteichoic acid synthesis (n=24), linked, N-acetylglucosamine substituted (EC 2.7.8.-), encoded by JP39_RS08110.
- O2 + 2 Isobutyryl-CoA => 2 H2O + 2 Methacrylyl-CoA in the cytosol. 2-Methylpropanoyl-CoA:oxygen 2,3-oxidoreductase (EC 1.3.99.2), encoded by JP39_RS01270.
- NADPH + H+ + 12-methyl-3-oxo-tridecanoyl-ACP <=> NADP + 12-methyl-3-hydroxy-tridecanoyl-ACP in the cytosol. 12-methyl-3-oxo-tridecanoyl-ACP:NADP+ oxidoreductase (EC 1.1.1.0), encoded by JP39_RS06925 and JP39_RS10400 and JP39_RS01365.
- 24 UDP-N-acetylglucosamine + Isotetradecanoyllipoteichoic acid (n=24), linked, unsubstituted <=> 24 UDP + Isotetradecanoyllipoteichoic acid (n=24), linked, N-acetyl-D-glucosamine in the cytosol. isotetradecanoyl-lipoteichoic acid synthesis (n=24), linked, N-acetylglucosamine substituted (EC 2.7.8.-), encoded by JP39_RS08110.
- CO2 + Succinate + FADH2 => H2O + FAD + 2-Oxoglutarate + H+ in the cytosol. AKO, no gene assigned.
- Isopentenyldiphosphate + all-trans-Heptaprenyl diphosphate => PPi + H+ + Farnesylfarnesylgeraniol in the cytosol. rxn12008 (EC 2.5.1.-), no gene assigned.
- H2O + Adenosine 3-5-bisphosphate => Phosphate + AMP in the cytosol. Adenosine 3',5'-bisphosphate 3'-phosphohydrolase (EC 3.1.3.7), no gene assigned.
- O2 + 2 2-Octaprenylphenol => 2 2-Octaprenyl-6-hydroxyphenol in the cytosol. 2-octaprenylphenol hydroxylase, no gene assigned.
- O2 + 2-Octaprenyl-6-methoxyphenol => H2O + 2-Octaprenyl-6-methoxy-1,4-benzoquinone in the cytosol. 2-octaprenyl-6-methoxyphenol hydroxylase, no gene assigned.
- NH3 + H2O2 + Glycolaldehyde => H2O + O2 + Aminoethanol in the cytosol. Ethanolamine:oxygen oxidoreductase (deaminating) (EC 1.4.3.8), no gene assigned.
- 45 CDPglycerol + N-Acetyl-beta-D-mannosaminyl-1,4-N-acetyl-D- glucosaminyldiphosphoundecaprenol => 45 CMP + 45 H+ + Prenol-45n teichoic acid in the cytosol. CDP-glycerol:poly(glycerophosphate) glycerophosphotransferase (EC 2.7.8.12), no gene assigned.
- 45 UDP-glucose + Prenol-45n teichoic acid <=> 45 UDP + Prenol-45n teichoic acid-glucose substituted in the cytosol. Poly(glycerol-phosphate) alpha-glucosyltransferase (EC 2.4.1.52), encoded by JP39_RS09090.
- 45 ATP + 45 D-Alanine + Prenol-45n teichoic acid => 45 PPi + 45 AMP + 90 H+ + Prenol-45n teichoic acid-alanine substituted in the cytosol. D-alanine-poly(phosphoribitol) ligase (EC 6.1.1.13), encoded by JP39_RS01255 and JP39_RS01250 and JP39_RS01260 and JP39_RS01245.
- H2O + 30 UDP-glucose + 30 UDP-N-acetyl-D-galactosamine => 30 UDP + 30 H+ + 30 UMP + tcam in the cytosol. TECA4S, no gene assigned.
- NAD + 4-Hydroxy-benzylalcohol => NADH + H+ + p-Hydroxybenzaldehyde in the cytosol. 4-hydroxy-benzyl-alcohol dehydrogenase, no gene assigned.
- UDP-glucose + 1,2-Diacyl-sn-glycerol dioctadecanoyl => UDP + Monoglucosyl-1,2 distearoylglycerol in the cytosol. stearoyl-UDP-glucosyltransferase (monoglucosyl), no gene assigned.
- UDP-glucose + Monoglucosyl-1,2 distearoylglycerol => UDP + Diglucosyl-1,2 distearoylglycerol in the cytosol. stearoyl-UDP-glucosyltransferase (diglucosyl), no gene assigned.
- 24 CDPglycerol + Diglucosyl-1,2 distearoylglycerol => 24 CMP + 24 H+ + Stearoyllipoteichoic acid (n=24), linked, unsubstituted in the cytosol. stearoyl-lipoteichoic acid synthesis (n=24), linked, unsubstituted (EC 2.7.8.12), no gene assigned.
- 24 UDP-N-acetylglucosamine + Stearoyllipoteichoic acid (n=24), linked, unsubstituted <=> 24 UDP + Stearoyllipoteichoic acid (n=24), linked, N-acetyl-D-glucosamine in the cytosol. stearoyl-lipoteichoic acid synthesis (n=24), linked, N-acetylglucosamine substituted (EC 2.7.8.-), encoded by JP39_RS08110.
- 24 UDP-glucose + Stearoyllipoteichoic acid (n=24), linked, unsubstituted <=> 24 UDP + Stearoyllipoteichoic acid (n=24), linked, glucose substituted in the cytosol. stearoyl-lipoteichoic acid synthesis (n=24), linked, glucose substituted (EC 2.4.1.52), encoded by JP39_RS09090.
- 24 ATP + 24 D-Alanine + Stearoyllipoteichoic acid (n=24), linked, unsubstituted => 24 PPi + 24 AMP + 48 H+ + Stearoyllipoteichoic acid (n=24), linked, D-alanine substituted in the cytosol. stearoyl-lipoteichoic acid synthesis (n=24), unlinked, D-alanine substituted, encoded by JP39_RS01260.
- H2O + trdox + Peptide-L-methionine <=> trdrd + Peptide-L-methionine (R)-S-oxide in the cytosol. peptide-methionine:thioredoxin-disulfide S-oxidoreductase (EC 1.8.4.12), encoded by JP39_RS06005.
- H2O2 + trdrd => 2 H2O + trdox in the cytosol. hydrogen peroxide reductase (thioredoxin) (EC 1.11.1.-), encoded by JP39_RS10220 and JP39_RS02725.
- S-Adenosyl-L-methionine + Putrescine => CO2 + 5-Methylthioadenosine + Spermidine in the cytosol. Spermidine synthase, no gene assigned.
- H+ + 5-Methylthioadenosine + L-Homoserine => H2O + S-Adenosyl-L-methionine in the cytosol. S-Adenosyl-L-methionine hydrolase (EC 3.3.1.2), no gene assigned.
- S-Adenosyl-homocysteine + H+ + tRNA TpsiC => S-Adenosyl-L-methionine + tRNA UpsiC in the cytosol. S-Adenosyl-L-methionine:tRNA (uracil-5-)-methyltransferase (EC 2.1.1.35), no gene assigned.
- 5-10-Methylenetetrahydrofolate + FADH2 + tRNA UpsiC => FAD + H+ + Tetrahydrofolate + tRNA TpsiC in the cytosol. 5,10-Methylenetetrahydrofolate:tRNA-UpsiC (uracil-5-)-methyltransferase (EC 2.1.1.74), no gene assigned.